Pathway: Lysine biosynthesis - Sporosarcina sp. P37
KEGG pathway spop00300
Organism: Sporosarcina sp. P37 (Prokaryotes > Bacteria > Bacilli > Sporosarcina)
Derived from the reference map by orthology, which does not show that the pathway is active here.
Class: Metabolism > Amino acid metabolism

Lysine biosynthesis, DAP dehydrogenase pathway, aspartate => lysine (module M00526, complete in this genome):
Step 1: L-Aspartate => 4-Phospho-L-aspartate. ATP + L-Aspartate <=> ADP + 4-Phospho-L-aspartate (R00480, EC 2.7.2.4). Catalysed by aspartate kinase: SporoP37_14050, SporoP37_09705.
Step 2: 4-Phospho-L-aspartate => L-Aspartate 4-semialdehyde. L-Aspartate 4-semialdehyde + Orthophosphate + NADP+ <=> 4-Phospho-L-aspartate + NADPH + H+ (R02291, EC 1.2.1.11). Catalysed by aspartate-semialdehyde dehydrogenase: SporoP37_14865.
Step 3: L-Aspartate 4-semialdehyde => (2S,4S)-4-Hydroxy-2,3,4,5-tetrahydrodipicolinate. L-Aspartate 4-semialdehyde + Pyruvate <=> (2S,4S)-4-Hydroxy-2,3,4,5-tetrahydrodipicolinate + H2O (R10147, EC 4.3.3.7). Catalysed by 4-hydroxy-tetrahydrodipicolinate synthase: SporoP37_09295, SporoP37_12425, SporoP37_14870.
Step 4: (2S,4S)-4-Hydroxy-2,3,4,5-tetrahydrodipicolinate => 2,3,4,5-Tetrahydrodipicolinate. 2,3,4,5-Tetrahydrodipicolinate + NAD+ + H2O <=> (2S,4S)-4-Hydroxy-2,3,4,5-tetrahydrodipicolinate + NADH + H+ (R04198, EC 1.17.1.8). Catalysed by 4-hydroxy-tetrahydrodipicolinate reductase: SporoP37_15545. Alternatively: 2,3,4,5-Tetrahydrodipicolinate + NADP+ + H2O <=> (2S,4S)-4-Hydroxy-2,3,4,5-tetrahydrodipicolinate + NADPH + H+ (R04199, EC 1.17.1.8). Catalysed by 4-hydroxy-tetrahydrodipicolinate reductase: SporoP37_15545.
Step 5: 2,3,4,5-Tetrahydrodipicolinate => L-2-Amino-6-oxoheptanedioate. L-2-Amino-6-oxoheptanedioate <=> 2,3,4,5-Tetrahydrodipicolinate + H2O (R04336). Non-enzymatic.
Step 6: L-2-Amino-6-oxoheptanedioate <=> meso-2,6-Diaminoheptanedioate. meso-2,6-Diaminoheptanedioate + NADP+ + H2O <=> L-2-Amino-6-oxoheptanedioate + Ammonia + NADPH + H+ (R02755, EC 1.4.1.16). Catalysed by diaminopimelate dehydrogenase: SporoP37_02665.
Step 7: meso-2,6-Diaminoheptanedioate => L-Lysine. meso-2,6-Diaminoheptanedioate <=> L-Lysine + CO2 (R00451, EC 4.1.1.20). Catalysed by diaminopimelate decarboxylase: SporoP37_15260.

Further reactions:
* N-Succinyl-2-L-amino-6-oxoheptanedioate <=> N-Succinyl-LL-2,6-diaminoheptanedioate. N-Succinyl-LL-2,6-diaminoheptanedioate + 2-Oxoglutarate <=> N-Succinyl-2-L-amino-6-oxoheptanedioate + L-Glutamate (R04475, EC 2.6.1.17). Catalysed by acetylornithine/N-succinyldiaminopimelate aminotransferase: SporoP37_03925.
* 2,3,4,5-Tetrahydrodipicolinate <=> LL-2,6-Diaminoheptanedioate. LL-2,6-Diaminoheptanedioate + 2-Oxoglutarate <=> 2,3,4,5-Tetrahydrodipicolinate + L-Glutamate + H2O (R07613, EC 2.6.1.83). Catalysed by LL-diaminopimelate aminotransferase: SporoP37_11445.
* meso-2,6-Diaminoheptanedioate => UDP-N-acetylmuramoyl-L-alanyl-gamma-D-glutamyl-meso-2,6-diaminopimelate. ATP + UDP-N-acetylmuramoyl-L-alanyl-D-glutamate + meso-2,6-Diaminoheptanedioate <=> ADP + Orthophosphate + UDP-N-acetylmuramoyl-L-alanyl-gamma-D-glutamyl-meso-2,6-diaminopimelate (R02788, EC 6.3.2.13). Catalysed by UDP-N-acetylmuramoyl-L-alanyl-D-glutamate--2,6-diaminopimelate ligase: SporoP37_14055.
* UDP-N-acetylmuramoyl-L-alanyl-gamma-D-glutamyl-meso-2,6-diaminopimelate => UDP-N-acetylmuramoyl-L-alanyl-D-glutamyl-6-carboxy-L-lysyl-D-alanyl-D-alanine. ATP + UDP-N-acetylmuramoyl-L-alanyl-gamma-D-glutamyl-meso-2,6-diaminopimelate + D-Alanyl-D-alanine <=> ADP + Orthophosphate + UDP-N-acetylmuramoyl-L-alanyl-D-glutamyl-6-carboxy-L-lysyl-D-alanyl-D-alanine (R04617, EC 6.3.2.10). Catalysed by UDP-N-acetylmuramoyl-tripeptide--D-alanyl-D-alanine ligase: SporoP37_07595.
* L-Homoserine <=> L-Aspartate 4-semialdehyde. L-Homoserine + NAD+ <=> L-Aspartate 4-semialdehyde + NADH + H+ (R01773, EC 1.1.1.3). Catalysed by homoserine dehydrogenase: SporoP37_09710.
* L-Homoserine <=> L-Aspartate 4-semialdehyde. L-Homoserine + NADP+ <=> L-Aspartate 4-semialdehyde + NADPH + H+ (R01775, EC 1.1.1.3). Catalysed by homoserine dehydrogenase: SporoP37_09710.

Modules complete in this genome:
* Lysine biosynthesis, DAP dehydrogenase pathway, aspartate => lysine (M00526)
